Carbon metabolism - Bacillus anthracis CDC 684
KEGG pathway bah01200
Organism: Bacillus anthracis CDC 684 (Prokaryotes > Bacteria > Bacilli > Bacillus)
Genes are placed on KEGG's reference pathway by orthology. The organism may not use every step.
Class: Pathway map

Carbon metabolism is the most basic aspect of life. This map presents an overall view of central carbon metabolism, where the number of carbons is shown for each compound denoted by a circle, excluding a cofactor (CoA, CoM, THF, or THMPT) that is replaced by an asterisk. The map contains carbon utilization pathways of glycolysis (map00010), pentose phosphate pathway (map00030), and citrate cycle (map00020), and six known carbon fixation pathways (map00710 and map00720) as well as some pathways of methane metabolism (map00680). The six carbon fixation pathways are: (1) reductive pentose phosphate cycle (Calvin cycle) in plants and cyanobacteria that perform oxygenic photosynthesis, (2) reductive citrate cycle in photosynthetic green sulfur bacteria and some chemolithoautotrophs, (3) 3-hydroxypropionate bi-cycle in photosynthetic green nonsulfur bacteria, two variants of 4-hydroxybutyrate pathways in Crenarchaeota called (4) hydroxypropionate-hydroxybutyrate cycle and (5) dicarboxylate-hydroxybutyrate cycle, and (6) reductive acetyl-CoA pathway in methanogenic bacteria.

Pentose phosphate pathway (Pentose phosphate cycle) (module M00004, complete in this genome):
(1) beta-D-Glucose 6-phosphate => D-Glucono-1,5-lactone 6-phosphate. beta-D-Glucose 6-phosphate + NADP+ <=> D-Glucono-1,5-lactone 6-phosphate + NADPH + H+ (R02736, EC 1.1.1.363, 1.1.1.49). Catalysed by glucose-6-phosphate 1-dehydrogenase: zwf (BAMEG_1194). Alternatively: beta-D-Glucose 6-phosphate + NAD+ <=> D-Glucono-1,5-lactone 6-phosphate + NADH + H+ (R10907, EC 1.1.1.363). Catalysed by glucose-6-phosphate 1-dehydrogenase: zwf.
(2) D-Glucono-1,5-lactone 6-phosphate => 6-Phospho-D-gluconate. D-Glucono-1,5-lactone 6-phosphate + H2O <=> 6-Phospho-D-gluconate (R02035, EC 3.1.1.31). Catalysed by 6-phosphogluconolactonase: BAMEG_1200.
(3) 6-Phospho-D-gluconate => D-Ribulose 5-phosphate. 6-Phospho-D-gluconate + NADP+ <=> D-Ribulose 5-phosphate + CO2 + NADPH + H+ (R01528, EC 1.1.1.44). Catalysed by 6-phosphogluconate dehydrogenase: yqjI (BAMEG_0195), BAMEG_1196. Alternatively: 6-Phospho-D-gluconate + NAD+ <=> D-Ribulose 5-phosphate + CO2 + NADH + H+ (R10221, EC 1.1.1.343). Catalysed by 6-phosphogluconate dehydrogenase: yqjI, BAMEG_1196.
(4) D-Ribulose 5-phosphate <=> D-Xylulose 5-phosphate (R01529, EC 5.1.3.1). Catalysed by ribulose-phosphate 3-epimerase: rpe (BAMEG_0633).
(5) From the product of step 3: D-Ribulose 5-phosphate <=> D-Ribose 5-phosphate. D-Ribose 5-phosphate <=> D-Ribulose 5-phosphate (R01056, EC 5.3.1.6). Catalysed by ribose 5-phosphate isomerase A: rpiA (BAMEG_1805); ribose 5-phosphate isomerase B: BAMEG_5607.
(6) D-Ribose 5-phosphate + D-Xylulose 5-phosphate <=> Sedoheptulose 7-phosphate + D-Glyceraldehyde 3-phosphate. Sedoheptulose 7-phosphate + D-Glyceraldehyde 3-phosphate <=> D-Ribose 5-phosphate + D-Xylulose 5-phosphate (R01641, EC 2.2.1.1). Catalysed by transketolase: tkt2 (BAMEG_0891), tkt1 (BAMEG_1195).
(7) Sedoheptulose 7-phosphate + D-Glyceraldehyde 3-phosphate <=> D-Erythrose 4-phosphate + D-Fructose 6-phosphate (R08575, EC 2.2.1.2). Catalysed by transaldolase: BAMEG_1197, BAMEG_3916.
(8) D-Erythrose 4-phosphate + D-Xylulose 5-phosphate <=> D-Fructose 6-phosphate + D-Glyceraldehyde 3-phosphate. D-Fructose 6-phosphate + D-Glyceraldehyde 3-phosphate <=> D-Erythrose 4-phosphate + D-Xylulose 5-phosphate (R01067, EC 2.2.1.1). Catalysed by transketolase: tkt2, tkt1.
(9) D-Fructose 6-phosphate <=> alpha-D-Glucose 6-phosphate. alpha-D-Glucose 6-phosphate <=> D-Fructose 6-phosphate (R13199, EC 5.3.1.9). Catalysed by glucose-6-phosphate isomerase: pgi (BAMEG_5187).
(10) alpha-D-Glucose 6-phosphate <=> beta-D-Glucose 6-phosphate (R02739, EC 5.3.1.9). Catalysed by glucose-6-phosphate isomerase: pgi.

Glycolysis (Embden-Meyerhof pathway), glucose => pyruvate (module M00001, complete in this genome):
(1) alpha-D-Glucose => alpha-D-Glucose 6-phosphate. ATP + alpha-D-Glucose <=> ADP + alpha-D-Glucose 6-phosphate (R01786, EC 2.7.1.2). Catalysed by glucokinase: glcK (BAMEG_4523).
(2) alpha-D-Glucose 6-phosphate <=> D-Fructose 6-phosphate. Reaction R13199 (pgi), as in step 9 of module M00004.
(3) D-Fructose 6-phosphate => D-Fructose 1,6-bisphosphate. ATP + D-Fructose 6-phosphate <=> ADP + D-Fructose 1,6-bisphosphate (R00756, EC 2.7.1.11). Catalysed by 6-phosphofructokinase 1: pfkA (BAMEG_4875).
(4) D-Fructose 1,6-bisphosphate <=> Glycerone phosphate + D-Glyceraldehyde 3-phosphate (R01068, EC 4.1.2.13). Catalysed by fructose-bisphosphate aldolase, class II: fba1 (BAMEG_2085), fba2 (BAMEG_5624).
(5) Glycerone phosphate <=> D-Glyceraldehyde 3-phosphate. D-Glyceraldehyde 3-phosphate <=> Glycerone phosphate (R01015, EC 5.3.1.1). Catalysed by triosephosphate isomerase (TIM): tpi (BAMEG_5419).
(6) D-Glyceraldehyde 3-phosphate <=> 3-Phospho-D-glyceroyl phosphate. D-Glyceraldehyde 3-phosphate + Orthophosphate + NAD+ <=> 3-Phospho-D-glyceroyl phosphate + NADH + H+ (R01061, EC 1.2.1.12, 1.2.1.59). Catalysed by glyceraldehyde 3-phosphate dehydrogenase (phosphorylating): gap2 (BAMEG_5421); glyceraldehyde-3-phosphate dehydrogenase (NAD(P)+) (phosphorylating): gap1 (BAMEG_4858). Alternatively: D-Glyceraldehyde 3-phosphate + Orthophosphate + NADP+ <=> 3-Phospho-D-glyceroyl phosphate + NADPH + H+ (R01063, EC 1.2.1.59). Catalysed by glyceraldehyde-3-phosphate dehydrogenase (NAD(P)+) (phosphorylating): gap1.
(7) 3-Phospho-D-glyceroyl phosphate <=> 3-Phospho-D-glycerate. ATP + 3-Phospho-D-glycerate <=> ADP + 3-Phospho-D-glyceroyl phosphate (R01512, EC 2.7.2.3). Catalysed by phosphoglycerate kinase: pgk (BAMEG_5420).
(8) 3-Phospho-D-glycerate <=> 2-Phospho-D-glycerate. 2-Phospho-D-glycerate <=> 3-Phospho-D-glycerate (R01518, EC 5.4.2.11, 5.4.2.12). Catalysed by 2,3-bisphosphoglycerate-dependent phosphoglycerate mutase: BAMEG_0755, gpm (BAMEG_2113), BAMEG_2515, BAMEG_2843, BAMEG_5260; 2,3-bisphosphoglycerate-independent phosphoglycerate mutase: gpmI (BAMEG_5418).
(9) 2-Phospho-D-glycerate <=> Phosphoenolpyruvate. 2-Phospho-D-glycerate <=> Phosphoenolpyruvate + H2O (R00658, EC 4.2.1.11). Catalysed by enolase 1/2/3: eno (BAMEG_5417).
(10) Phosphoenolpyruvate => Pyruvate. ATP + Pyruvate <=> ADP + Phosphoenolpyruvate (R00200, EC 2.7.1.40). Catalysed by pyruvate kinase: pykA1 (BAMEG_1243), pyk (BAMEG_4874).

Citrate cycle (TCA cycle, Krebs cycle) (module M00009, complete in this genome):
(1) Acetyl-CoA + Oxaloacetate <=> Citrate. Citrate + CoA <=> Acetyl-CoA + H2O + Oxaloacetate (R00351, EC 2.3.3.1, 2.3.3.5). Catalysed by citrate synthase: mmgD (BAMEG_2252), citZ (BAMEG_4870).
(2) Citrate => Isocitrate. Citrate <=> cis-Aconitate + H2O (R01325, EC 4.2.1.3). Catalysed by aconitate hydratase: acnA (BAMEG_0957). Then: Isocitrate <=> cis-Aconitate + H2O (R01900, EC 4.2.1.3). Catalysed by aconitate hydratase: acnA. Alternatively: Citrate <=> Isocitrate (R01324, EC 4.2.1.3). Catalysed by aconitate hydratase: acnA.
(3) Isocitrate => 2-Oxoglutarate. Isocitrate + NADP+ <=> Oxalosuccinate + NADPH + H+ (R01899, EC 1.1.1.42). Catalysed by isocitrate dehydrogenase: icd (BAMEG_4869). Then: Oxalosuccinate <=> 2-Oxoglutarate + CO2 (R00268, EC 1.1.1.42). Catalysed by isocitrate dehydrogenase: icd. Alternatively: Isocitrate + NADP+ <=> 2-Oxoglutarate + CO2 + NADPH + H+ (R00267, EC 1.1.1.42). Catalysed by isocitrate dehydrogenase: icd.
(4) 2-Oxoglutarate + Enzyme N6-(lipoyl)lysine => [Dihydrolipoyllysine-residue succinyltransferase] S-succinyldihydrolipoyllysine. 2-Oxoglutarate + Thiamin diphosphate <=> 3-Carboxy-1-hydroxypropyl-ThPP + CO2 (R00621, EC 1.2.4.2). Catalysed by 2-oxoglutarate dehydrogenase E1 component: odhA (BAMEG_3322). Then: 3-Carboxy-1-hydroxypropyl-ThPP + Enzyme N6-(lipoyl)lysine <=> [Dihydrolipoyllysine-residue succinyltransferase] S-succinyldihydrolipoyllysine + Thiamin diphosphate (R03316, EC 1.2.4.2). Catalysed by 2-oxoglutarate dehydrogenase E1 component: odhA. Alternatively: 2-Oxoglutarate + Enzyme N6-(lipoyl)lysine <=> [Dihydrolipoyllysine-residue succinyltransferase] S-succinyldihydrolipoyllysine + CO2 (R01700, EC 1.2.4.2). Catalysed by 2-oxoglutarate dehydrogenase E1 component: odhA.
(5) [Dihydrolipoyllysine-residue succinyltransferase] S-succinyldihydrolipoyllysine => Succinyl-CoA + Enzyme N6-(dihydrolipoyl)lysine. Succinyl-CoA + Enzyme N6-(dihydrolipoyl)lysine <=> CoA + [Dihydrolipoyllysine-residue succinyltransferase] S-succinyldihydrolipoyllysine (R02570, EC 2.3.1.61). Catalysed by 2-oxoglutarate dehydrogenase E2 component (dihydrolipoamide succinyltransferase): odhB (BAMEG_3323).
(6) Enzyme N6-(dihydrolipoyl)lysine => Enzyme N6-(lipoyl)lysine. Enzyme N6-(dihydrolipoyl)lysine + NAD+ <=> Enzyme N6-(lipoyl)lysine + NADH + H+ (R07618, EC 1.8.1.4). Catalysed by dihydrolipoyl dehydrogenase: acoL (BAMEG_1823), pdhD (BAMEG_4222), bfmbC (BAMEG_4422).
  Alternative to steps 4-5: 2-Oxoglutarate <=> Succinyl-CoA. 2 Reduced ferredoxin + Succinyl-CoA + CO2 + 2 H+ <=> 2 Oxidized ferredoxin + 2-Oxoglutarate + CoA (R01197, EC 1.2.7.11, 1.2.7.3). Catalysed by 2-oxoglutarate/2-oxoacid ferredoxin oxidoreductase subunit alpha: BAMEG_0721; 2-oxoglutarate/2-oxoacid ferredoxin oxidoreductase subunit beta: BAMEG_0722.
(7) Succinyl-CoA <=> Succinate. ATP + Succinate + CoA <=> ADP + Orthophosphate + Succinyl-CoA (R00405, EC 6.2.1.5). Catalysed by succinyl-CoA synthetase alpha subunit: sucD (BAMEG_0659); succinyl-CoA synthetase beta subunit: sucC (BAMEG_0658). Alternatively: Succinyl-CoA + Acetate <=> Acetyl-CoA + Succinate (R10343, EC 2.8.3.18). Catalysed by succinyl-CoA:acetate CoA-transferase: BAMEG_2730.
(8) Succinate <=> Fumarate. Quinone + Succinate <=> Hydroquinone + Fumarate (R02164, EC 1.3.5.1). Catalysed by succinate dehydrogenase flavoprotein subunit: sdhA (BAMEG_4788); succinate dehydrogenase iron-sulfur subunit: sdhB (BAMEG_4787); succinate dehydrogenase cytochrome b subunit: sdhC (BAMEG_4789).
(9) Fumarate <=> (S)-Malate. (S)-Malate <=> Fumarate + H2O (R01082, EC 4.2.1.2). Catalysed by fumarate hydratase, class I: fumA (BAMEG_0494); fumarate hydratase, class II: fumC (BAMEG_2822).
(10) (S)-Malate => Oxaloacetate. (S)-Malate + NAD+ <=> Oxaloacetate + NADH + H+ (R00342, EC 1.1.1.37). Catalysed by malate dehydrogenase: mdh (BAMEG_4868). Alternatively: (S)-Malate + Quinone <=> Oxaloacetate + Hydroquinone (R00361, EC 1.1.5.4). Catalysed by malate dehydrogenase (quinone): mqo (BAMEG_1631).

Methylcitrate cycle (module M00982, complete in this genome):
(1) Oxaloacetate + Propanoyl-CoA <=> 2-Methylcitrate. 2-Methylcitrate + CoA <=> Propanoyl-CoA + Oxaloacetate + H2O (R00931, EC 2.3.3.5). Catalysed by 2-methylcitrate synthase: citZ.
(2) 2-Methylcitrate => 2-Methyl-trans-aconitate. Reaction R11263. No gene is listed for this step.
(3) 2-Methyl-trans-aconitate => (Z)-But-2-ene-1,2,3-tricarboxylate. Reaction R11264. No gene is listed for this step.
  Alternative to steps 2-3: 2-Methylcitrate => (Z)-But-2-ene-1,2,3-tricarboxylate. 2-Methylcitrate <=> (Z)-But-2-ene-1,2,3-tricarboxylate + H2O (R04424, EC 4.2.1.79). Catalysed by 2-methylcitrate dehydratase: mmgE (BAMEG_2251).
(4) (Z)-But-2-ene-1,2,3-tricarboxylate <=> (2S,3R)-3-Hydroxybutane-1,2,3-tricarboxylate. (2S,3R)-3-Hydroxybutane-1,2,3-tricarboxylate <=> (Z)-But-2-ene-1,2,3-tricarboxylate + H2O (R04425, EC 4.2.1.99). Catalysed by aconitate hydratase A / 2-methylisocitrate dehydratase: acnA.
(5) (2S,3R)-3-Hydroxybutane-1,2,3-tricarboxylate <=> Succinate. (2S,3R)-3-Hydroxybutane-1,2,3-tricarboxylate <=> Pyruvate + Succinate (R00409, EC 4.1.3.30). Catalysed by isocitrate/methylisocitrate lyase: aceA (BAMEG_3448); methylisocitrate lyase: prpB (BAMEG_2250).
(6) Succinate <=> Fumarate. Reaction R02164 (sdhA, sdhB, sdhC), as in step 8 of module M00009.
(7) Fumarate <=> (S)-Malate. Reaction R01082 (fumA, fumC), as in step 9 of module M00009.
(8) (S)-Malate => Oxaloacetate. Reaction R00342 (mdh), as in step 10 of module M00009. Alternatively: Reaction R00361 (mqo), as in step 10 of module M00009.

Glyoxylate cycle (module M00012, complete in this genome):
(1) Acetyl-CoA + Oxaloacetate <=> Citrate. Reaction R00351 (mmgD, citZ), as in step 1 of module M00009.
(2) Citrate => cis-Aconitate. Reaction R01325 (acnA), as in step 2 of module M00009.
(3) cis-Aconitate => Isocitrate. Reaction R01900 (acnA), as in step 2 of module M00009.
(4) Isocitrate => Glyoxylate. Isocitrate <=> Succinate + Glyoxylate (R00479, EC 4.1.3.1). Catalysed by isocitrate/methylisocitrate lyase: aceA.
(5) Acetyl-CoA + Glyoxylate <=> (S)-Malate. (S)-Malate + CoA <=> Acetyl-CoA + H2O + Glyoxylate (R00472, EC 2.3.3.9). Catalysed by malate synthase: aceB (BAMEG_3449).
(6) (S)-Malate <=> Oxaloacetate. Reaction R00342 (mdh), as in step 10 of module M00009.

Glycine cleavage system (module M00621, complete in this genome):
(1) Glycine + Lipoylprotein <=> [Protein]-S8-aminomethyldihydrolipoyllysine + CO2 (R03425, EC 1.4.4.2). Catalysed by glycine cleavage system P protein (glycine dehydrogenase) subunit 1: yqhJ (BAMEG_4483); glycine cleavage system P protein (glycine dehydrogenase) subunit 2: yqhK (BAMEG_4482).
(2) [Protein]-S8-aminomethyldihydrolipoyllysine + Tetrahydrofolate <=> Dihydrolipoylprotein + 5,10-Methylenetetrahydrofolate + Ammonia (R04125, EC 2.1.2.10). Catalysed by glycine cleavage system T protein (aminomethyltransferase): gcvT (BAMEG_4484).
(3) Dihydrolipoylprotein => Lipoylprotein. Dihydrolipoylprotein + NAD+ <=> Lipoylprotein + NADH + H+ (R03815, EC 1.8.1.4). Catalysed by dihydrolipoyl dehydrogenase: acoL, pdhD, bfmbC.
(4) From the substrate of step 2: Glycine + Tetrahydrofolate => Ammonia + 5,10-Methylenetetrahydrofolate. Glycine + Tetrahydrofolate + NAD+ <=> 5,10-Methylenetetrahydrofolate + Ammonia + CO2 + NADH + H+ (R01221, EC 1.4.1.27). Catalysed by glycine cleavage system P protein (glycine dehydrogenase) subunit 1: yqhJ; glycine cleavage system P protein (glycine dehydrogenase) subunit 2: yqhK; dihydrolipoyl dehydrogenase: acoL, pdhD, bfmbC; glycine cleavage system T protein (aminomethyltransferase): gcvT; glycine cleavage system H protein: gcvH (BAMEG_5284).

Cysteine biosynthesis, serine => cysteine (module M00021, complete in this genome):
(1) L-Serine => O-Acetyl-L-serine. L-Serine + Acetyl-CoA <=> O-Acetyl-L-serine + CoA (R00586, EC 2.3.1.30). Catalysed by serine O-acetyltransferase: cysE (BAMEG_0104).
(2) O-Acetyl-L-serine + Hydrogen sulfide => L-Cysteine. O-Acetyl-L-serine + Hydrogen sulfide <=> L-Cysteine + Acetate (R00897, EC 2.5.1.47). Catalysed by cysteine synthase: cysK1 (BAMEG_0080), cysK2 (BAMEG_2759).

Phosphate acetyltransferase-acetate kinase pathway, acetyl-CoA => acetate (module M00579, complete in this genome):
(1) Acetyl-CoA <=> Acetyl phosphate. Acetyl-CoA + Orthophosphate <=> CoA + Acetyl phosphate (R00230, EC 2.3.1.8). Catalysed by phosphate acetyltransferase: pta (BAMEG_5681).
(2) Acetyl phosphate <=> Acetate. ATP + Acetate <=> ADP + Acetyl phosphate (R00315, EC 2.7.2.1). Catalysed by acetate kinase: ackA (BAMEG_4920).

Reductive pentose phosphate cycle (Calvin cycle) (module M00165, partly present):
(1) CO2 + D-Ribulose 1,5-bisphosphate => 3-Phospho-D-glycerate. Reaction R00024. No gene is listed for this step.
(2) 3-Phospho-D-glycerate <=> 3-Phospho-D-glyceroyl phosphate. Reaction R01512 (pgk), as in step 7 of module M00001.
(3) 3-Phospho-D-glyceroyl phosphate <=> D-Glyceraldehyde 3-phosphate. Reaction R01061 (gap2, gap1), as in step 6 of module M00001. Alternatively: Reaction R01063 (gap1), as in step 6 of module M00001.
(4) D-Glyceraldehyde 3-phosphate <=> Glycerone phosphate. Reaction R01015 (tpi), as in step 5 of module M00001.
(5) D-Glyceraldehyde 3-phosphate + Glycerone phosphate <=> D-Fructose 1,6-bisphosphate. Reaction R01068 (fba1, fba2), as in step 4 of module M00001.
(6) D-Fructose 1,6-bisphosphate => D-Fructose 6-phosphate. D-Fructose 1,6-bisphosphate + H2O <=> D-Fructose 6-phosphate + Orthophosphate (R00762, EC 3.1.3.11). Catalysed by fructose-1,6-bisphosphatase II: fbp1 (BAMEG_5252), fbp2 (BAMEG_5622).
(7) D-Fructose 6-phosphate + D-Glyceraldehyde 3-phosphate <=> D-Erythrose 4-phosphate + D-Xylulose 5-phosphate. Reaction R01067 (tkt2, tkt1), as in step 8 of module M00004.
(8) D-Erythrose 4-phosphate + Glycerone phosphate => Sedoheptulose 1,7-bisphosphate. Sedoheptulose 1,7-bisphosphate <=> Glycerone phosphate + D-Erythrose 4-phosphate (R01829, EC 4.1.2.13). Catalysed by fructose-bisphosphate aldolase, class II: fba1, fba2.
(9) From the product of step 7: D-Erythrose 4-phosphate + D-Fructose 6-phosphate <=> Sedoheptulose 7-phosphate + D-Glyceraldehyde 3-phosphate. Reaction R08575 (BAMEG_1197, BAMEG_3916), as in step 7 of module M00004.
(10) From the product of step 8: Sedoheptulose 1,7-bisphosphate => Sedoheptulose 7-phosphate. Reaction R01845. No gene is listed for this step.
(11) Sedoheptulose 7-phosphate + D-Glyceraldehyde 3-phosphate <=> D-Ribose 5-phosphate + D-Xylulose 5-phosphate. Reaction R01641 (tkt2, tkt1), as in step 6 of module M00004.
(12) D-Ribose 5-phosphate <=> D-Ribulose 5-phosphate. Reaction R01056 (rpiA, BAMEG_5607), as in step 5 of module M00004.
(13) From the product of step 11: D-Xylulose 5-phosphate <=> D-Ribulose 5-phosphate. Reaction R01529 (rpe), as in step 4 of module M00004.
(14) D-Ribulose 5-phosphate => D-Ribulose 1,5-bisphosphate. Reaction R01523. No gene is listed for this step.

Reductive citrate cycle (Arnon-Buchanan cycle) (module M00173, partly present):
(1) Acetyl-CoA <=> Pyruvate. 2 Reduced ferredoxin + Acetyl-CoA + CO2 + 2 H+ <=> 2 Oxidized ferredoxin + Pyruvate + CoA (R01196, EC 1.2.7.11). Catalysed by 2-oxoglutarate/2-oxoacid ferredoxin oxidoreductase subunit alpha: BAMEG_0721; 2-oxoglutarate/2-oxoacid ferredoxin oxidoreductase subunit beta: BAMEG_0722.
(2) Pyruvate => Phosphoenolpyruvate. Reaction R00199 or R00206. No gene is listed for this step.
(3) Phosphoenolpyruvate => Oxaloacetate. Reaction R00345. No gene is listed for this step.
  Alternative to steps 2-3: Pyruvate => Oxaloacetate. ATP + Pyruvate + HCO3- <=> ADP + Orthophosphate + Oxaloacetate (R00344, EC 6.4.1.1). Catalysed by pyruvate carboxylase: pyc (BAMEG_4200).
(4) Oxaloacetate <=> (S)-Malate. Reaction R00342 (mdh), as in step 10 of module M00009.
(5) (S)-Malate <=> Fumarate. Reaction R01082 (fumA, fumC), as in step 9 of module M00009.
(6) Fumarate <=> Succinate. Reaction R02164 (sdhA, sdhB, sdhC), as in step 8 of module M00009.
(7) Succinate <=> Succinyl-CoA. Reaction R00405 (sucD, sucC), as in step 7 of module M00009.
(8) Succinyl-CoA <=> 2-Oxoglutarate. Reaction R01197 (BAMEG_0721, BAMEG_0722), as in the alternative to steps 4-5 of module M00009.
(9) 2-Oxoglutarate <=> Isocitrate. Reaction R00267 (icd), as in step 3 of module M00009.
(10) Isocitrate => cis-Aconitate. Reaction R01900 (acnA), as in step 2 of module M00009.
(11) cis-Aconitate => Citrate. Reaction R01325 (acnA), as in step 2 of module M00009.
(12) Citrate => (3S)-Citryl-CoA. Reaction R01322. No gene is listed for this step.
(13) (3S)-Citryl-CoA => Oxaloacetate + Acetyl-CoA. Reaction R00354. No gene is listed for this step.

Serine biosynthesis, glycerate-3P => serine (module M00020, partly present):
(1) 3-Phospho-D-glycerate => 3-Phosphonooxypyruvate. 3-Phospho-D-glycerate + NAD+ <=> 3-Phosphonooxypyruvate + NADH + H+ (R01513, EC 1.1.1.95). Catalysed by D-3-phosphoglycerate dehydrogenase / 2-oxoglutarate reductase: BAMEG_1305.
(2) 3-Phosphonooxypyruvate => O-Phospho-L-serine. O-Phospho-L-serine + 2-Oxoglutarate <=> 3-Phosphonooxypyruvate + L-Glutamate (R04173, EC 2.6.1.52). Catalysed by phosphoserine aminotransferase: serC (BAMEG_1304).
(3) O-Phospho-L-serine => L-Serine. Reaction R00582. No gene is listed for this step.

Further reactions:
  Acetyl-CoA => Malonyl-CoA. ATP + Acetyl-CoA + HCO3- <=> ADP + Orthophosphate + Malonyl-CoA (R00742, EC 6.4.1.2). Catalysed by acetyl-CoA carboxylase, biotin carboxylase subunit: BAMEG_2052, accC (BAMEG_4443); acetyl-CoA carboxylase carboxyl transferase subunit alpha: accA (BAMEG_4876); acetyl-CoA carboxylase carboxyl transferase subunit beta: accD (BAMEG_4877); acetyl-CoA carboxylase biotin carboxyl carrier protein: BAMEG_2051, accB (BAMEG_4444).
  (S)-Methylmalonyl-CoA => (R)-Methylmalonyl-CoA. (R)-Methylmalonyl-CoA <=> (S)-Methylmalonyl-CoA (R02765, EC 5.1.99.1). Catalysed by methylmalonyl-CoA/ethylmalonyl-CoA epimerase: BAMEG_2680.
  Crotonoyl-CoA <=> (S)-3-Hydroxybutanoyl-CoA. (S)-3-Hydroxybutanoyl-CoA <=> Crotonoyl-CoA + H2O (R03026, EC 4.2.1.150). Catalysed by short-chain-enoyl-CoA hydratase: BAMEG_2049.
  (S)-3-Hydroxybutanoyl-CoA <=> Acetoacetyl-CoA. (S)-3-Hydroxybutanoyl-CoA + NAD+ <=> Acetoacetyl-CoA + NADH + H+ (R01975, EC 1.1.1.35). Catalysed by 3-hydroxyacyl-CoA dehydrogenase: BAMEG_5303.
  Acetoacetyl-CoA <=> Acetyl-CoA. 2 Acetyl-CoA <=> CoA + Acetoacetyl-CoA (R00238, EC 2.3.1.9). Catalysed by acetyl-CoA C-acetyltransferase: BAMEG_0946, BAMEG_4280, BAMEG_5633.
  Acetoacetyl-CoA <=> (R)-3-Hydroxybutanoyl-CoA. (R)-3-Hydroxybutanoyl-CoA + NADP+ <=> Acetoacetyl-CoA + NADPH + H+ (R01977, EC 1.1.1.36). Catalysed by acetoacetyl-CoA reductase: phbB (BAMEG_3266).
  (R)-3-Hydroxybutanoyl-CoA <=> Crotonoyl-CoA. (R)-3-Hydroxybutanoyl-CoA <=> Crotonoyl-CoA + H2O (R03027, EC 4.2.1.55). Catalysed by 3-hydroxybutyryl-CoA dehydratase: BAMEG_2661, BAMEG_3270.
  (2S)-Ethylmalonyl-CoA <=> (2R)-Ethylmalonyl-CoA (R09979, EC 5.1.99.1). Catalysed by methylmalonyl-CoA/ethylmalonyl-CoA epimerase: BAMEG_2680.
  Hydrogen peroxide => Oxygen. 2 Hydrogen peroxide <=> Oxygen + 2 H2O (R00009, EC 1.11.1.6). Catalysed by catalase: BAMEG_1447, BAMEG_1578, katB (BAMEG_3423), BAMEG_3714.
  Glycine => L-Serine. 5,10-Methylenetetrahydrofolate + Glycine + H2O <=> Tetrahydrofolate + L-Serine (R00945, EC 2.1.2.1). Catalysed by glycine hydroxymethyltransferase: glyA (BAMEG_5605).
  (S)-Malate <=> Pyruvate. (S)-Malate + NAD+ <=> Pyruvate + CO2 + NADH + H+ (R00214, EC 1.1.1.38). Catalysed by malate dehydrogenase (oxaloacetate-decarboxylating): BAMEG_1466, malS (BAMEG_2791), BAMEG_4007, BAMEG_4879.
  Acetate => Acetyl-CoA. ATP + Acetate + CoA <=> AMP + Diphosphate + Acetyl-CoA (R00235, EC 6.2.1.1). Catalysed by acetyl-CoA synthetase: BAMEG_2047, BAMEG_4928, acsA (BAMEG_4947).
  Formate + Tetrahydrofolate => 10-Formyltetrahydrofolate. Tetrahydrofolate + Formate + ATP <=> ADP + Orthophosphate + 10-Formyltetrahydrofolate (R00943, EC 6.3.4.3). Catalysed by formate--tetrahydrofolate ligase: fhs (BAMEG_2484).
  10-Formyltetrahydrofolate => 5,10-Methenyltetrahydrofolate. 5,10-Methenyltetrahydrofolate + H2O <=> 10-Formyltetrahydrofolate + H+ (R01655, EC 3.5.4.9). Catalysed by methylenetetrahydrofolate dehydrogenase (NADP+) / methenyltetrahydrofolate cyclohydrolase: folD (BAMEG_4440).
  5,10-Methenyltetrahydrofolate => 5,10-Methylenetetrahydrofolate. 5,10-Methylenetetrahydrofolate + NADP+ <=> 5,10-Methenyltetrahydrofolate + NADPH (R01220, EC 1.5.1.5). Catalysed by methylenetetrahydrofolate dehydrogenase (NADP+) / methenyltetrahydrofolate cyclohydrolase: folD.
  Propanoyl-CoA => Propenoyl-CoA. Electron-transferring flavoprotein + Propanoyl-CoA <=> Reduced electron-transferring flavoprotein + Propenoyl-CoA (R04432, EC 1.3.8.1). Catalysed by butyryl-CoA dehydrogenase: BAMEG_5630.
  3-Oxopropanoate => Acetyl-CoA. 3-Oxopropanoate + CoA + NAD+ <=> Acetyl-CoA + CO2 + NADH + H+ (R00705, EC 1.2.1.18, 1.2.1.27). Catalysed by malonate-semialdehyde dehydrogenase (acetylating) / methylmalonate-semialdehyde dehydrogenase: mmsA2 (BAMEG_2089), mmsA1 (BAMEG_2246).
  3-Oxopropanoate => Acetyl-CoA. 3-Oxopropanoate + CoA + NADP+ <=> Acetyl-CoA + CO2 + NADPH + H+ (R00706, EC 1.2.1.18). Catalysed by malonate-semialdehyde dehydrogenase (acetylating) / methylmalonate-semialdehyde dehydrogenase: mmsA2, mmsA1.
  2-Dehydro-3-deoxy-D-gluconate => 2-Dehydro-3-deoxy-6-phospho-D-gluconate. ATP + 2-Dehydro-3-deoxy-D-gluconate <=> ADP + 2-Dehydro-3-deoxy-6-phospho-D-gluconate (R01541, EC 2.7.1.45). Catalysed by 2-dehydro-3-deoxygluconokinase: BAMEG_5132.
  Glycerone => Glycerone phosphate. ATP + Glycerone <=> ADP + Glycerone phosphate (R01011, EC 2.7.1.29). Catalysed by triose/dihydroxyacetone kinase / FAD-AMP lyase (cyclizing): BAMEG_3604, BAMEG_3606.
  Oxaloacetate => Phosphoenolpyruvate. ATP + Oxaloacetate <=> ADP + Phosphoenolpyruvate + CO2 (R00341, EC 4.1.1.49). Catalysed by phosphoenolpyruvate carboxykinase (ATP): pckA (BAMEG_5056).
  D-Ribose 5-phosphate <=> 5-Phospho-alpha-D-ribose 1-diphosphate. ATP + D-Ribose 5-phosphate <=> AMP + 5-Phospho-alpha-D-ribose 1-diphosphate (R01049, EC 2.7.6.1). Catalysed by ribose-phosphate pyrophosphokinase: prsA (BAMEG_0060).
  Pyruvate => Acetyl-CoA. Pyruvate + CoA + NAD+ <=> Acetyl-CoA + CO2 + NADH + H+ (R00209, EC 1.2.1.104). Catalysed by pyruvate dehydrogenase E1 component subunit alpha: pdhA (BAMEG_4225); pyruvate dehydrogenase E1 component subunit beta: pdhB (BAMEG_4224); dihydrolipoyl dehydrogenase: acoL, pdhD, bfmbC; pyruvate dehydrogenase E2 component (dihydrolipoyllysine-residue acetyltransferase): acoC (BAMEG_1822), pdhC (BAMEG_4223).
  Butanoyl-CoA => Crotonoyl-CoA. Butanoyl-CoA + FAD <=> FADH2 + Crotonoyl-CoA (R01175, EC 1.3.8.1). Catalysed by butyryl-CoA dehydrogenase: BAMEG_5630.
  (S)-3-Hydroxybutanoyl-CoA <=> Acetoacetyl-CoA. (S)-3-Hydroxybutanoyl-CoA + NADP+ <=> Acetoacetyl-CoA + NADPH + H+ (R01976, EC 1.1.1.157). Catalysed by 3-hydroxybutyryl-CoA dehydrogenase: BAMEG_5632.
  D-Glyceraldehyde 3-phosphate => 3-Phospho-D-glycerate. D-Glyceraldehyde 3-phosphate + NADP+ + H2O <=> 3-Phospho-D-glycerate + NADPH + H+ (R01058, EC 1.2.1.9). Catalysed by glyceraldehyde-3-phosphate dehydrogenase (NADP+): gapN (BAMEG_3708).
  2-Oxoglutarate => Succinyl-CoA. 2-Oxoglutarate + CoA + NAD+ <=> Succinyl-CoA + CO2 + NADH + H+ (R08549, EC 1.2.1.105). Catalysed by 2-oxoglutarate dehydrogenase E1 component: odhA; dihydrolipoyl dehydrogenase: acoL, pdhD, bfmbC; 2-oxoglutarate dehydrogenase E2 component (dihydrolipoamide succinyltransferase): odhB.
  alpha-D-Glucose 6-phosphate <=> beta-D-Fructose 6-phosphate (R02740, EC 5.3.1.9). Catalysed by glucose-6-phosphate isomerase: pgi.
  L-Serine => Ammonia + Pyruvate. L-Serine <=> Pyruvate + Ammonia (R00220, EC 4.3.1.17, 4.3.1.19). Catalysed by L-serine dehydratase: sdaAB1 (BAMEG_1315), sdaAA1 (BAMEG_1316), sdaAA2 (BAMEG_4400), sdaAB2 (BAMEG_4401); threonine dehydratase: tdcB (BAMEG_2132), ilvA (BAMEG_2738).
  Formate => CO2. Formate + NAD+ <=> H+ + CO2 + NADH (R00519, EC 1.17.1.9). Catalysed by formate dehydrogenase major subunit: BAMEG_1002, BAMEG_3997.
  D-Gluconic acid => 6-Phospho-D-gluconate. ATP + D-Gluconic acid <=> ADP + 6-Phospho-D-gluconate (R01737, EC 2.7.1.12). Catalysed by gluconokinase: BAMEG_0193, gntK (BAMEG_1199).
  Formaldehyde => Formate. S-(Hydroxymethyl)glutathione + NAD+ <=> S-Formylglutathione + NADH + H+ (R06983, EC 1.1.1.284). Catalysed by S-(hydroxymethyl)glutathione dehydrogenase / alcohol dehydrogenase: BAMEG_1479.
  Formamide => Formate + Ammonia. Formamide + H2O <=> Formate + Ammonia (R00524, EC 3.5.1.49). Catalysed by formamidase: BAMEG_4192.
  Links beta-D-Glucose and D-Glucono-1,5-lactone. beta-D-Glucose + NAD+ <=> D-Glucono-1,5-lactone + NADH + H+ (R01520, EC 1.1.1.47). Catalysed by glucose 1-dehydrogenase: gdH (BAMEG_4999).
  Links beta-D-Glucose and D-Glucono-1,5-lactone. beta-D-Glucose + NADP+ <=> D-Glucono-1,5-lactone + NADPH + H+ (R01521, EC 1.1.1.47). Catalysed by glucose 1-dehydrogenase: gdH.

Modules complete in this genome:
  Cysteine biosynthesis, serine => cysteine (M00021)
  Citrate cycle, first carbon oxidation, oxaloacetate => 2-oxoglutarate (M00010)
  Citrate cycle, second carbon oxidation, 2-oxoglutarate => oxaloacetate (M00011)
  Glyoxylate cycle (M00012)
  Glycolysis, core module involving three-carbon compounds (M00002)
  Pentose phosphate pathway (Pentose phosphate cycle) (M00004)
  PRPP biosynthesis, ribose-5P => PRPP (M00005)
  Pentose phosphate pathway, oxidative phase, glucose-6P => ribulose-5P (M00006)
  Glycolysis (Embden-Meyerhof pathway), glucose => pyruvate (M00001)
  Pentose phosphate pathway, non-oxidative phase, fructose-6P => ribose-5P (M00007)
  Citrate cycle (TCA cycle, Krebs cycle) (M00009)
  Glycine cleavage system (M00621)
  Phosphate acetyltransferase-acetate kinase pathway, acetyl-CoA => acetate (M00579)
  Pyruvate oxidation, pyruvate => acetyl-CoA (M00307)
  Methylcitrate cycle (M00982)
